KB1 (AGStecher/OMM12-Resource): sucrose degradation I (sucrose phosphotransferase)
Organism: Enterococcus faecalis
3 reactions and 1 gene.

reaction | equation | compartment | EC | gene rule | PMID
rxn00547_c0: ATP:D-fructose 6-phosphotransferase | ATP + D-Fructose -> H+ + ADP + D-fructose-6-phosphate | cytosol | 2.7.1.4 | QQR11911_1 | -
rxn15081_c0: ATP:D-fructose 6-phosphotransferase | ATP + D-Fructose -> H+ + ADP + 6-O-phosphonato-beta-D-fructofuranose | cytosol | 2.7.1.4 | QQR11911_1 | -
rxn15435_c0: ATP:D-fructose 6-phosphotransferase | ATP + FRUCTOSE -> H+ + ADP + 6-O-phosphonato-beta-D-fructofuranose | cytosol | 2.7.1.4 | QQR11911_1 | -